One subsystem of 129 (SBRG/bigg_models), a genome-scale metabolic model of an organism or community that the file does not name: 141 reactions and 78 genes.

- 2',3'-Cyclic UMP + H2O -> H+ + 3'-UMP in the periplasm. 2',3'-cyclic-nucleotide phosphodiesterase (UMP) (periplasm) (EC 3.1.4.16), encoded by cpdB.
- 3'-UMP + H2O -> Uridine + Phosphate in the periplasm. 3'-nucleotidase (UMP) (periplasm) (EC 3.1.3.6), encoded by cpdB.
- H2O + 2',3'-Cyclic CMP -> 3'-cmp + H+ in the periplasm. 2',3'-cyclic-nucleotide phosphodiesterase (CMP) (periplasm) (EC 3.1.4.16), encoded by cpdB.
- H2O + 3'-cmp -> Phosphate + Cytidine in the periplasm. 3'-nucleotidase (CMP) (periplasm) (EC 3.1.3.6), encoded by cpdB.
- H2O + 2',3'-Cyclic AMP -> H+ + 3'-AMP in the periplasm. 2',3'-cyclic-nucleotide phosphodiesterase (AMP) (periplasm) (EC 3.1.4.16), encoded by cpdB.
- 3'-AMP + H2O -> Adenosine + Phosphate in the periplasm. 3'-nucleotidase (AMP) (periplasm) (EC 3.1.3.6), encoded by cpdB.
- H2O + 2',3'-Cyclic GMP -> H+ + 3'-GMP in the periplasm. 2',3'-cyclic-nucleotide phosphodiesterase (GMP) (periplasm) (EC 3.1.4.16), encoded by cpdB.
- 3'-GMP + H2O -> Phosphate + Guanosine in the periplasm. 3'-nucleotidase (GMP) (periplasm) (EC 3.1.3.6), encoded by cpdB.
- ATP + AMP <-> 2 ADP in the cytosol. Adenylate kinase (EC 2.7.4.3), encoded by EcDH1_3136.
- GTP + AMP <-> ADP + GDP in the cytosol. Adentylate kinase (GTP) (EC 2.7.4.10, 2.7.4.4), encoded by EcDH1_3136.
- ATP -> cAMP + Diphosphate in the cytosol. Adenylate cyclase (EC 4.6.1.1), encoded by EcDH1_4173.
- cAMP + H2O -> H+ + AMP in the cytosol. 3',5'-cyclic-nucleotide phosphodiesterase (EC 3.1.4.17, 3.1.4.53), encoded by EcDH1_2158.
- ADPribose + H2O -> alpha-D-Ribose 5-phosphate + AMP + 2 H+ in the cytosol. ADPribose diphosphatase (EC 3.6.1.13), encoded by EcDH1_0316 or EcDH1_0666.
- AMP + H2O -> alpha-D-Ribose 5-phosphate + Adenine in the cytosol. AMP nucleosidase (EC 3.2.2.4), encoded by EcDH1_1671.
- H2O + H+ + Adenine -> Hypoxanthine + Ammonium in the cytosol. Adenine deaminase (EC 3.5.4.2), encoded by EcDH1_0038.
- Hypoxanthine + H2O + NAD+ -> H+ + NADH + Xanthine in the cytosol. Hypoxanthine dehydrogenase (EC 1.17.1.4), encoded by EcDH1_0826 and EcDH1_0825 and EcDH1_0824.
- Phosphate + Xanthosine <-> alpha-D-Ribose 1-phosphate + Xanthine in the cytosol. Purine-nucleoside phosphorylase (Xanthosine) (EC 2.4.2.-, 2.4.2.1), encoded by EcDH1_1255.
- Phosphate + Adenosine <-> alpha-D-Ribose 1-phosphate + Adenine in the cytosol. Purine-nucleoside phosphorylase (Adenosine) (EC 2.4.2.1), encoded by EcDH1_3614.
- Adenine + 5-Phospho-alpha-D-ribose 1-diphosphate -> Diphosphate + AMP in the cytosol. Adenine phosphoribosyltransferase (EC 2.4.2.7, 2.4.2.8), encoded by EcDH1_3141.
- Phosphate + Deoxyadenosine <-> Adenine + 2-Deoxy-D-ribose 1-phosphate in the cytosol. Purine-nucleoside phosphorylase (Deoxyadenosine) (EC 2.4.2.1), encoded by EcDH1_3614.
- Phosphate + Deoxyuridine <-> 2-Deoxy-D-ribose 1-phosphate + Uracil in the cytosol. Deoxyuridine phosphorylase (EC 2.4.2.1, 2.4.2.2, 2.4.2.3), encoded by EcDH1_3616 or EcDH1_3614.
- Phosphate + Deoxyguanosine <-> Guanine + 2-Deoxy-D-ribose 1-phosphate in the cytosol. Purine-nucleoside phosphorylase (Deoxyguanosine) (EC 2.4.2.1, 2.4.2.4), encoded by EcDH1_1255 or EcDH1_3614.
- Phosphate + Deoxyinosine <-> 2-Deoxy-D-ribose 1-phosphate + Hypoxanthine in the cytosol. Purine-nucleoside phosphorylase (Deoxyinosine) (EC 2.4.2.1, 2.4.2.4), encoded by EcDH1_1255 or EcDH1_3614.
- Phosphate + Thymidine <-> Thymine + 2-Deoxy-D-ribose 1-phosphate in the cytosol. Thymidine phosphorylase (EC 2.4.2.2, 2.4.2.4), encoded by EcDH1_3616.
- Hypoxanthine + 5-Phospho-alpha-D-ribose 1-diphosphate -> IMP + Diphosphate in the cytosol. Hypoxanthine phosphoribosyltransferase (Hypoxanthine) (EC 2.4.2.8), encoded by EcDH1_3369 or EcDH1_3477.
- IMP + H2O -> Inosine + Phosphate in the cytosol. 5'-nucleotidase (IMP) (EC 3.1.3.5, 3.1.3.99), encoded by EcDH1_0944.
- H2O + Inosine -> Hypoxanthine + D-Ribose in the cytosol. Inosine hydrolase (EC 3.2.2.1, 3.2.2.2, 3.2.2.8), encoded by EcDH1_3569.
- Phosphate + Inosine <-> Hypoxanthine + alpha-D-Ribose 1-phosphate in the cytosol. Purine-nucleoside phosphorylase (Inosine) (EC 2.4.2.1, 2.4.2.15), encoded by EcDH1_1255 or EcDH1_3614.
- Guanosine + Phosphate <-> alpha-D-Ribose 1-phosphate + Guanine in the cytosol. Purine-nucleoside phosphorylase (Guanosine) (EC 2.4.2.1, 2.4.2.15), encoded by EcDH1_1255 or EcDH1_3614.
- Guanine + H2O + H+ -> Ammonium + Xanthine in the cytosol. Guanine deaminase (EC 3.5.4.3), encoded by EcDH1_0809.
- NAD+ + H2O + Xanthine -> H+ + Urate + NADH in the cytosol. Xanthine dehydrogenase (EC 1.17.1.4), encoded by EcDH1_0826 and EcDH1_0825 and EcDH1_0824.
- 5-Phospho-alpha-D-ribose 1-diphosphate + Xanthine -> Diphosphate + Xanthosine 5'-phosphate in the cytosol. Xanthine phosphoribosyltransferase (EC 2.4.2.22, 2.4.2.8), encoded by EcDH1_3369.
- H2O + Xanthosine 5'-phosphate -> Phosphate + Xanthosine in the cytosol. 5'-nucleotidase (XMP) (EC 3.1.3.5), encoded by EcDH1_0944.
- Xanthosine + H2O -> D-Ribose + Xanthine in the cytosol. Xanthosine hydrolase (EC 3.2.2.1), encoded by EcDH1_3569.
- 5-Phospho-alpha-D-ribose 1-diphosphate + Guanine -> GMP + Diphosphate in the cytosol. Guanine phosphoribosyltransferase (EC 2.4.2.22, 2.4.2.7, 2.4.2.8), encoded by EcDH1_3369 or EcDH1_3477.
- ATP + GMP <-> GDP + ADP in the cytosol. Guanylate kinase (GMP:ATP) (EC 2.7.4.8), encoded by EcDH1_0057.
- GMP + H2O -> Phosphate + Guanosine in the cytosol. 5'-nucleotidase (GMP) (EC 3.1.3.5), encoded by EcDH1_0944.
- Guanosine + ATP -> GMP + ADP + H+ in the cytosol. Guanosine kinase (EC 2.7.1.73), encoded by EcDH1_3133.
- Phosphate + Uridine <-> alpha-D-Ribose 1-phosphate + Uracil in the cytosol. Pyrimidine-nucleoside phosphorylase (uracil) (EC 2.4.2.2, 2.4.2.3), encoded by EcDH1_4148.
- 5,6-dihydrouracil + NAD+ <-> NADH + Uracil + H+ in the cytosol. Dihydrouracil dehydrogenase (NAD) (EC 1.3.1.1), encoded by EcDH1_1511 and EcDH1_1512.
- Uracil + O2 + NADH + H+ -> NAD+ + Ureidoacrylate peracid in the cytosol. Pyrimidine oxygenase, encoded by EcDH1_2630 and EcDH1_2635.
- H2O + Ureidoacrylate peracid -> H+ + Carbamate + Peroxyaminoacrylate in the cytosol. Peroxyureidoacrylate hydrolase (EC 3.5.1.110), encoded by EcDH1_2631.
- Carbamate + 2 H+ -> Ammonium + CO2 in the cytosol. Carbamate deaminase (EC 3.5.1.110, 4.2.1.104), spontaneous (no gene).
- NADH + Peroxyaminoacrylate -> H2O + NAD+ + 3-Aminoacrylate in the cytosol. Peroxyaminoacrylate reductase, encoded by EcDH1_2632.
- H2O + 3-Aminoacrylate + H+ -> Ammonium + Malonate semialdehyde in the cytosol. 3-aminoacrylate hydrolase (EC 3.5.1.-), encoded by EcDH1_2633.
- Malonate semialdehyde + NADPH + H+ -> NADP+ + 3-Hydroxypropanoate in the cytosol. Malonic semialdehyde reductase (EC 1.1.1.-, 1.1.1.298), encoded by EcDH1_2634 or EcDH1_2106.
- Uracil + 5-Phospho-alpha-D-ribose 1-diphosphate -> UMP + Diphosphate in the cytosol. Uracil phosphoribosyltransferase (EC 2.4.2.9), encoded by EcDH1_1171.
- H2O + UMP -> Phosphate + Uridine in the cytosol. 5'-nucleotidase (UMP) (EC 3.1.3.5), encoded by EcDH1_0944 or EcDH1_3625.
- Uridine + GTP -> UMP + H+ + GDP in the cytosol. Uridine kinase (GTP:Uridine) (EC 2.7.1.48), encoded by EcDH1_1591.
- UMP + ATP <-> UDP + ADP in the cytosol. UMP kinase (EC 2.7.4.14, 2.7.4.22, 2.7.4.4), encoded by EcDH1_2733 or EcDH1_3432.
- ATP + Inosine -> IMP + ADP + H+ in the cytosol. Insosine kinase (EC 2.7.1.73), encoded by EcDH1_3133.
- H+ + 2 ATP -> Diphosphate + P1,P4-Bis(5'-adenosyl) tetraphosphate in the cytosol. Ap4A synthetase (EC 2.7.7), encoded by EcDH1_3862.
- H2O + P1,P4-Bis(5'-adenosyl) tetraphosphate -> 2 H+ + 2 ADP in the cytosol. Ap4A hydrolase (EC 3.6.1.41), encoded by EcDH1_3550.
- H2O + P1,P5-Bis(5'-adenosyl) pentaphosphate -> ADP + 2 H+ + ATP in the cytosol. Ap5A hydrolase (EC 3.6.1.61), encoded by EcDH1_3550.
- H2O + H+ + ATP -> Ammonium + ITP in the cytosol. ATP amine hydrolysis (spontaneous) (EC 3.5.4.17, 3.5.4.18), spontaneous (no gene).
- AMP + ITP <-> ADP + IDP in the cytosol. Adentylate kinase (ITP), encoded by EcDH1_3136.
- H2O + ITP -> Phosphate + IDP + H+ in the cytosol. Nucleoside-triphosphatase (ITP) (EC 3.6.1, 3.6.1.5), encoded by EcDH1_3829 or EcDH1_3603.
- H2O + ITP -> Diphosphate + IMP + H+ in the cytosol. Nucleoside triphosphate pyrophosphorylase (itp) (EC 3.6.1.-, 3.6.1.8, 3.6.1.9), encoded by EcDH1_0741.
- H2O + CMP -> alpha-D-Ribose 5-phosphate + Cytosine in the cytosol. CMP nucleosidase (EC 3.2.2.10), no gene assigned.
- H2O + H+ + Cytosine -> Uracil + Ammonium in the cytosol. Cytosine deaminase (EC 3.5.4.1), encoded by EcDH1_3269.
- ATP + CMP <-> ADP + CDP in the cytosol. Cytidylate kinase (CMP) (EC 2.7.4.14, 2.7.4.25), encoded by EcDH1_2733.
- ATP + CDP <-> CTP + ADP in the cytosol. Nucleoside-diphosphate kinase (ATP:CDP) (EC 2.7.4.6), encoded by EcDH1_1150 or EcDH1_3136.
- CTP + H2O -> Phosphate + H+ + CDP in the cytosol. Nucleoside-triphosphatase (CTP) (EC 3.6.1.15, 3.6.1.5), encoded by EcDH1_3829.
- Reduced thioredoxin + CDP -> Oxidized thioredoxin + dCDP + H2O in the cytosol. Ribonucleoside-diphosphate reductase (CDP) (EC 1.17.4.1), encoded by ((EcDH1_1425 and EcDH1_1424) and EcDH1_4196) or ((EcDH1_1425 and EcDH1_1424) and EcDH1_1086).
- ATP + dCMP <-> ADP + dCDP in the cytosol. Cytidylate kinase (dCMP) (EC 2.7.4.13, 2.7.4.14, 2.7.4.25), encoded by EcDH1_2733.
- ATP + dCDP <-> dCTP + ADP in the cytosol. Nucleoside-diphosphate kinase (ATP:dCDP) (EC 2.7.4.6), encoded by EcDH1_3136 or EcDH1_1150.
- H2O + dCTP + H+ -> Ammonium + dUTP in the cytosol. DCTP deaminase (EC 3.5.4.13), encoded by EcDH1_1592.
- H2O + dUTP -> Diphosphate + dUMP + H+ in the cytosol. DUTP diphosphatase (EC 3.6.1.-, 3.6.1.23, 3.6.1.9), encoded by EcDH1_0065 or EcDH1_1407.
- H2O + dUMP -> Phosphate + Deoxyuridine in the cytosol. 5'-nucleotidase (dUMP) (EC 3.1.3.5, 3.1.3.89), encoded by EcDH1_1365 or EcDH1_0944 or EcDH1_3625.
- Deoxyuridine + ATP -> dUMP + H+ + ADP in the cytosol. Deoxyuridine kinase (ATP:Deoxyuridine) (EC 2.7.1.145, 2.7.1.21), encoded by EcDH1_2411.
- dUMP + 5,10-Methylenetetrahydrofolate -> 7,8-Dihydrofolate + dTMP in the cytosol. Thymidylate synthase (EC 2.1.1.45), encoded by EcDH1_0864.
- ATP + dTMP <-> dTDP + ADP in the cytosol. DTMP kinase (EC 2.7.4.12, 2.7.4.13, 2.7.4.9), encoded by EcDH1_2549.
- ATP + dTDP <-> dTTP + ADP in the cytosol. Nucleoside-diphosphate kinase (ATP:dTDP) (EC 2.7.4.6), encoded by EcDH1_3136 or EcDH1_1150.
- H2O + dTTP -> Diphosphate + H+ + dTMP in the cytosol. Nucleoside triphosphate pyrophosphorylase (dttp) (EC 3.6.1.19, 3.6.1.9), encoded by EcDH1_0907 or EcDH1_1407.
- H2O + dTMP -> Phosphate + Thymidine in the cytosol. 5'-nucleotidase (dTMP) (EC 3.1.3.35, 3.1.3.5, 3.1.3.89), encoded by EcDH1_1365 or EcDH1_0944 or EcDH1_3625.
- Thymidine + ATP -> dTMP + ADP + H+ in the cytosol. Thymidine kinase (ATP:thymidine) (EC 2.7.1.145, 2.7.1.21), encoded by EcDH1_2411.
- ATP + dUMP <-> dUDP + ADP in the cytosol. Uridylate kinase (dUMP) (EC 2.7.4.13, 2.7.4.4, 2.7.4.9), encoded by EcDH1_3432.
- dUDP + ATP <-> ADP + dUTP in the cytosol. Nucleoside-diphosphate kinase (ATP:dUDP) (EC 2.7.4.6), encoded by EcDH1_1150 or EcDH1_3136.
- dCTP + H2O -> Diphosphate + dCMP + H+ in the cytosol. Nucleoside triphosphate pyrophosphorylase (dctp) (EC 3.6.1.12, 3.6.1.65, 3.6.1.9), encoded by EcDH1_0907 or EcDH1_1407 or EcDH1_1883.
- H2O + dCMP -> Phosphate + Deoxycytidine in the cytosol. 5'-nucleotidase (dCMP) (EC 3.1.3.5, 3.1.3.89), encoded by EcDH1_0944 or EcDH1_1365.
- Deoxycytidine + H+ + H2O -> Deoxyuridine + Ammonium in the cytosol. Deoxycytidine deaminase (EC 3.5.4.5), encoded by EcDH1_1515.
- glutaredoxin (reduced) + CDP -> H2O + dCDP + glutaredoxin (oxidized) in the cytosol. Ribonucleoside-diphosphate reductase (CDP) (glutaredoxin), encoded by (EcDH1_2793 and (EcDH1_1008 and EcDH1_1007)) or (EcDH1_0095 and (EcDH1_1008 and EcDH1_1007)) or (EcDH1_1986 and (EcDH1_1008 and EcDH1_1007)) or (EcDH1_2582 and (EcDH1_1008 and EcDH1_1007)).
- CTP + H2O -> Diphosphate + CMP + H+ in the cytosol. Nucleoside triphosphate pyrophosphorylase (ctp) (EC 3.6.1.65, 3.6.1.8, 3.6.1.9), encoded by EcDH1_1883 or EcDH1_0907.
- CTP + 2 H+ + 2 Flavodoxin reduced -> 2 flavodoxin semi oxidized + dCTP + H2O in the cytosol. Ribonucleoside-triphosphate reductase (CTP) (flavodoxin), encoded by (EcDH1_2953 and EcDH1_4061 and EcDH1_3756 and EcDH1_3757) or (EcDH1_0797 and EcDH1_4061 and EcDH1_3756 and EcDH1_3757) or (EcDH1_2953 and EcDH1_3756) or (EcDH1_0797 and EcDH1_3756).
- H2O + P1,P4-Bis(5'-guanosyl) tetraphosphate -> 2 GDP + 2 H+ in the cytosol. Gp4G hydrolase, encoded by EcDH1_3550.
- H2O + H+ + GTP -> XTP + Ammonium in the cytosol. GTP amine hydrolysis (spontaneous), spontaneous (no gene).
- XTP + H2O -> Phosphate + XDP + H+ in the cytosol. Nucleoside-triphosphatase (XTP) (EC 3.6.1), encoded by EcDH1_3603.
- XTP + H2O -> Diphosphate + H+ + Xanthosine 5'-phosphate in the cytosol. Nucleoside triphosphate pyrophosphorylase (xtp) (EC 3.6.1.-, 3.6.1.66), encoded by EcDH1_0741.
- GTP -> 3',5'-Cyclic GMP + Diphosphate in the cytosol. Guanylate cyclase (EC 4.6.1.1, 4.6.1.2), no gene assigned.
- H2O + 3',5'-Cyclic GMP -> H+ + GMP in the cytosol. 3',5'-cyclic-nucleotide phosphodiesterase (EC 3.1.4.17, 3.1.4.35), encoded by EcDH1_2158.
- ATP + GDP <-> GTP + ADP in the cytosol. Nucleoside-diphosphate kinase (ATP:GDP) (EC 2.7.4.6), encoded by EcDH1_3136 or EcDH1_1150.
- UDP + ATP <-> ADP + UTP in the cytosol. Nucleoside-diphosphate kinase (ATP:UDP) (EC 2.7.4.6), encoded by EcDH1_3136 or EcDH1_1150.
- H2O + UTP -> Diphosphate + UMP + H+ in the cytosol. Nucleoside triphosphate pyrophosphorylase (utp) (EC 3.6.1.8, 3.6.1.9), encoded by EcDH1_0907.
- 2 H+ + UTP + 2 Flavodoxin reduced -> 2 flavodoxin semi oxidized + dUTP + H2O in the cytosol. Ribonucleoside-triphosphate reductase (UTP) (flavodoxin), encoded by (EcDH1_2953 and EcDH1_4061 and EcDH1_3756 and EcDH1_3757) or (EcDH1_0797 and EcDH1_4061 and EcDH1_3756 and EcDH1_3757) or (EcDH1_2953 and EcDH1_3756) or (EcDH1_0797 and EcDH1_3756).
- Nicotinate D-ribonucleotide + H+ + ATP <-> Diphosphate + Deamino-NAD+ in the cytosol. Nicotinate-nucleotide adenylyltransferase (EC 2.7.7.1, 2.7.7.18), encoded by EcDH1_2987.
- H2O + Xanthosine 5'-phosphate -> Xanthosine + Phosphate in the periplasm. 5'-nucleotidase (XMP) (EC 3.1.3.5), encoded by EcDH1_3130 or EcDH1_3937.
- IMP + H2O -> Phosphate + Inosine in the periplasm. 5'-nucleotidase (IMP) (EC 3.1.3.5, 3.1.3.99), encoded by EcDH1_3130 or EcDH1_3937.
- H2O + dIMP -> Deoxyinosine + Phosphate in the periplasm. 5'-nucleotidase (dIMP) (periplasm), encoded by EcDH1_3130 or EcDH1_3937.
- dUMP + H2O -> Deoxyuridine + Phosphate in the periplasm. 5'-nucleotidase (dUMP) (EC 3.1.3.5, 3.1.3.89), encoded by EcDH1_3130 or EcDH1_3937.
- H2O + UMP -> Phosphate + Uridine in the periplasm. 5'-nucleotidase (UMP) (EC 3.1.3.5), encoded by EcDH1_3130 or EcDH1_3937.
- dCMP + H2O -> Phosphate + Deoxycytidine in the periplasm. 5'-nucleotidase (dCMP) (EC 3.1.3.5, 3.1.3.89), encoded by EcDH1_3130 or EcDH1_3937.
- H2O + CMP -> Phosphate + Cytidine in the cytosol. 5'-nucleotidase (CMP) (EC 3.1.3.5, 3.1.3.91), encoded by EcDH1_0944.
- H2O + Cytidine + H+ -> Uridine + Ammonium in the cytosol. Cytidine deaminase (EC 3.5.4.5), encoded by EcDH1_1515.
- GTP + Cytidine -> CMP + H+ + GDP in the cytosol. Cytidine kinase (GTP) (EC 2.7.1.213, 2.7.1.48), encoded by EcDH1_1591.
- H2O + CMP -> Cytidine + Phosphate in the periplasm. 5'-nucleotidase (CMP) (EC 3.1.3.5, 3.1.3.91), encoded by EcDH1_3130 or EcDH1_3937.
- H2O + dTMP -> Phosphate + Thymidine in the periplasm. 5'-nucleotidase (dTMP) (EC 3.1.3.35, 3.1.3.5, 3.1.3.89), encoded by EcDH1_3130 or EcDH1_3937.
- H2O + dAMP -> Phosphate + Deoxyadenosine in the periplasm. 5'-nucleotidase (dAMP) (EC 3.1.3.5, 3.1.3.89), encoded by EcDH1_3130 or EcDH1_3937.
- AMP + H2O -> Phosphate + Adenosine in the cytosol. 5'-nucleotidase (AMP) (EC 3.1.3.5), encoded by EcDH1_0944.
- H2O + H+ + Adenosine -> Ammonium + Inosine in the cytosol. Adenosine deaminase (EC 3.5.4.4), encoded by EcDH1_2019.
- Adenosine + ATP -> ADP + H+ + AMP in the cytosol. Adenosine kinase (EC 2.7.1.20, 2.7.1.74), encoded by EcDH1_3136.
- H2O + AMP -> Phosphate + Adenosine in the periplasm. 5'-nucleotidase (AMP) (EC 3.1.3.5), encoded by EcDH1_3130 or EcDH1_3937.
- H2O + dGMP -> Deoxyguanosine + Phosphate in the periplasm. 5'-nucleotidase (dGMP) (EC 3.1.3.5, 3.1.3.89), encoded by EcDH1_3130 or EcDH1_3937.
- H2O + GMP -> Guanosine + Phosphate in the periplasm. 5'-nucleotidase (GMP) (EC 3.1.3.5), encoded by EcDH1_3130 or EcDH1_3937.
- H2O + ATP -> Phosphate + ADP + H+ in the cytosol. Nucleoside-triphosphatase (ATP) (EC 3.6.1.15, 3.6.1.3, 3.6.1.5), encoded by EcDH1_2976 or EcDH1_3829.
- GTP + H2O -> Phosphate + H+ + GDP in the cytosol. Nucleoside-triphosphatase (GTP) (EC 3.6.1.15, 3.6.1.5, 3.6.5.1), encoded by EcDH1_3829.
- H2O + GTP -> GDP + Phosphate + H+ in the periplasm. Nucleoside-triphosphatase (GTP) (periplasm) (EC 3.6.1.15, 3.6.1.5, 3.6.5.1), encoded by EcDH1_2663.
- H2O + GTP -> Diphosphate + H+ + GMP in the cytosol. Nucleoside triphosphate pyrophosphorylase (gtp) (EC 3.6.1.-, 3.6.1.8, 3.6.1.9), encoded by EcDH1_3501 or EcDH1_0907.
- ATP + H2O -> Diphosphate + AMP + H+ in the cytosol. Nucleoside triphosphate pyrophosphorylase (atp) (EC 3.6.1.8, 3.6.1.9), encoded by EcDH1_0907.
- GTP + H2O -> Inorganic triphosphate + Guanosine in the cytosol. Nucleoside triphosphate tripolyhydrolase, encoded by EcDH1_3442.
- ADP + Reduced thioredoxin -> Oxidized thioredoxin + dADP + H2O in the cytosol. Ribonucleoside-diphosphate reductase (ADP) (EC 1.17.4.1), encoded by ((EcDH1_1425 and EcDH1_1424) and EcDH1_1086) or ((EcDH1_1425 and EcDH1_1424) and EcDH1_4196).
- dAMP + ATP <-> dADP + ADP in the cytosol. Deoxyadenylate kinase (EC 2.7.4.11, 2.7.4.13, 2.7.4.3), encoded by EcDH1_3136.
- dADP + ATP <-> ADP + dATP in the cytosol. Nucleoside-diphosphate kinase (ATP:dADP) (EC 2.7.4.6), encoded by EcDH1_3136 or EcDH1_1150.
- H2O + H+ + dATP -> Ammonium + dITP in the cytosol. DATP amine hydrolysis (spontaneous), spontaneous (no gene).
- H2O + dITP -> Phosphate + H+ + dIDP in the cytosol. Nucleoside-triphosphatase (dITP), encoded by EcDH1_3603.
- H2O + dITP -> Diphosphate + dIMP + H+ in the cytosol. Nucleoside triphosphate pyrophosphorylase (ditp) (EC 3.6.1.-, 3.6.1.66), encoded by EcDH1_0741.
- dIMP + H2O -> Phosphate + Deoxyinosine in the cytosol. 5'-nucleotidase (dIMP), encoded by EcDH1_1365 or EcDH1_0944.
- H2O + dATP -> Diphosphate + H+ + dAMP in the cytosol. Nucleoside triphosphate pyrophosphorylase (datp) (EC 3.6.1.19, 3.6.1.9), encoded by EcDH1_0907 or EcDH1_1775.
- H2O + dAMP -> Phosphate + Deoxyadenosine in the cytosol. 5'-nucleotidase (dAMP) (EC 3.1.3.5, 3.1.3.89), encoded by EcDH1_1365 or EcDH1_0944.
- H2O + Deoxyadenosine + H+ -> Ammonium + Deoxyinosine in the cytosol. Deoxyadenosine deaminase (EC 3.5.4.4), encoded by EcDH1_2019.
- ADP + glutaredoxin (reduced) -> dADP + H2O + glutaredoxin (oxidized) in the cytosol. Ribonucleoside-diphosphate reductase (ADP) (glutaredoxin), encoded by (EcDH1_2582 and (EcDH1_1008 and EcDH1_1007)) or (EcDH1_0095 and (EcDH1_1008 and EcDH1_1007)) or (EcDH1_1986 and (EcDH1_1008 and EcDH1_1007)) or (EcDH1_2793 and (EcDH1_1008 and EcDH1_1007)).
- Reduced thioredoxin + GDP -> Oxidized thioredoxin + dGDP + H2O in the cytosol. Ribonucleoside-diphosphate reductase (GDP) (EC 1.17.4.1), encoded by ((EcDH1_1425 and EcDH1_1424) and EcDH1_4196) or ((EcDH1_1425 and EcDH1_1424) and EcDH1_1086).
- ATP + dGMP <-> dGDP + ADP in the cytosol. Deoxyguanylate kinase (dGMP:ATP) (EC 2.7.4.12, 2.7.4.13, 2.7.4.8), encoded by EcDH1_0057.
- ATP + dGDP <-> ADP + dGTP in the cytosol. Nucleoside-diphosphate kinase (ATP:dGDP) (EC 2.7.4.6), encoded by EcDH1_3136 or EcDH1_1150.
- dGTP + H2O -> Diphosphate + dGMP + H+ in the cytosol. Nucleoside triphosphate pyrophosphorylase (dgtp) (EC 3.6.1.-, 3.6.1.19, 3.6.1.9), encoded by EcDH1_3501 or EcDH1_0907.
- H2O + dGMP -> Phosphate + Deoxyguanosine in the cytosol. 5'-nucleotidase (dGMP) (EC 3.1.3.5, 3.1.3.89), encoded by EcDH1_1365 or EcDH1_0944.
- H2O + dGTP -> Inorganic triphosphate + Deoxyguanosine in the cytosol. Nucleoside triphosphate tripolyhydrolase (EC 3.1.5.1), encoded by EcDH1_3442.
- glutaredoxin (reduced) + GDP -> H2O + glutaredoxin (oxidized) + dGDP in the cytosol. Ribonucleoside-diphosphate reductase (GDP) (glutaredoxin), encoded by (EcDH1_2793 and (EcDH1_1008 and EcDH1_1007)) or (EcDH1_0095 and (EcDH1_1008 and EcDH1_1007)) or (EcDH1_2582 and (EcDH1_1008 and EcDH1_1007)) or (EcDH1_1986 and (EcDH1_1008 and EcDH1_1007)).
- UDP + Reduced thioredoxin -> Oxidized thioredoxin + dUDP + H2O in the cytosol. Ribonucleoside-diphosphate reductase (UDP) (EC 1.17.4.1), encoded by ((EcDH1_1425 and EcDH1_1424) and EcDH1_4196) or ((EcDH1_1425 and EcDH1_1424) and EcDH1_1086).
- UDP + glutaredoxin (reduced) -> H2O + dUDP + glutaredoxin (oxidized) in the cytosol. Ribonucleoside-diphosphate reductase (UDP) (glutaredoxin), encoded by (EcDH1_2793 and (EcDH1_1008 and EcDH1_1007)) or (EcDH1_2582 and (EcDH1_1008 and EcDH1_1007)) or (EcDH1_0095 and (EcDH1_1008 and EcDH1_1007)) or (EcDH1_1986 and (EcDH1_1008 and EcDH1_1007)).
- 2 Flavodoxin reduced + 2 H+ + ATP -> H2O + 2 flavodoxin semi oxidized + dATP in the cytosol. Ribonucleoside-triphosphate reductase (ATP) (flavodoxin), encoded by (EcDH1_2953 and EcDH1_4061 and EcDH1_3756 and EcDH1_3757) or (EcDH1_0797 and EcDH1_4061 and EcDH1_3756 and EcDH1_3757) or (EcDH1_2953 and EcDH1_3756) or (EcDH1_0797 and EcDH1_3756).
- GTP + 2 H+ + 2 Flavodoxin reduced -> dGTP + 2 flavodoxin semi oxidized + H2O in the cytosol. Ribonucleoside-triphosphate reductase (GTP) (flavodoxin), encoded by (EcDH1_2953 and EcDH1_4061 and EcDH1_3756 and EcDH1_3757) or (EcDH1_0797 and EcDH1_4061 and EcDH1_3756 and EcDH1_3757) or (EcDH1_2953 and EcDH1_3756) or (EcDH1_0797 and EcDH1_3756).

Genes: cpdB, EcDH1_2633, EcDH1_2019, EcDH1_0038, EcDH1_3136, EcDH1_4173, EcDH1_0316, EcDH1_0666, EcDH1_3141, EcDH1_1671, EcDH1_3550, EcDH1_3862, EcDH1_3269, EcDH1_1515, EcDH1_1591, EcDH1_2733, EcDH1_1592, EcDH1_0057, EcDH1_2549, EcDH1_1511, EcDH1_1512, EcDH1_2411, EcDH1_3616, EcDH1_3614, EcDH1_0065, EcDH1_1407, EcDH1_3133, EcDH1_0809, EcDH1_3369, EcDH1_3477, EcDH1_0826, EcDH1_0825, EcDH1_0824, EcDH1_3569, EcDH1_2634, EcDH1_2106, EcDH1_1150, EcDH1_2987, EcDH1_1365, EcDH1_0944, EcDH1_3625, EcDH1_3130, EcDH1_3937, EcDH1_2976, EcDH1_3829, EcDH1_3603, EcDH1_2663, EcDH1_3501, EcDH1_0907, EcDH1_0741, EcDH1_1883, EcDH1_1775, EcDH1_3442, EcDH1_2158, EcDH1_2632, EcDH1_1255, EcDH1_4148, EcDH1_2630, EcDH1_2635, EcDH1_1425, EcDH1_1424, EcDH1_1086, EcDH1_4196, EcDH1_2582, EcDH1_1008, EcDH1_1007, EcDH1_0095, EcDH1_1986, EcDH1_2793, EcDH1_2953, EcDH1_4061, EcDH1_3756, EcDH1_3757, EcDH1_0797, EcDH1_0864, EcDH1_3432, EcDH1_1171, EcDH1_2631

Subsystem: Nucleotide Salvage Pathway